One subsystem of AGORA2 Acinetobacter baumannii NIPH 201, a genome-scale metabolic model of Acinetobacter baumannii NIPH 201, version 2.01: 5 reactions and 4 genes.

- ATP + proton + Propionate => Propinol adenylate + Diphosphate in the cytosol. Propanoate:CoA ligase (AMP-forming) irreversible, encoded by F922_RS05460.
- Propinol adenylate + Coenzyme A <=> AMP + proton + Propanoyl-CoA in the cytosol. Propinol Adenylate:Coa Ligase (AMP-Forming) Ec:6.2.1.17 Ec:6.2.1.1, encoded by F922_RS05460.
- ATP + D-glycerate => 3-Phospho-D-glycerate + ADP + proton in the cytosol. ATP:(R)-Glycerate 3-Phosphotransferase Ec:2.7.1.31, encoded by F922_RS08635.
- Isocitrate + Nicotinamide adenine dinucleotide phosphate <=> oxalatosuccinate(3-) + proton + Nicotinamide adenine dinucleotide phosphate - reduced in the cytosol. Isocitrate:NADP+ Oxidoreductase (Decarboxylating) Ec:1.1.1.42, encoded by F922_RS09270 or F922_RS09280.
- oxalatosuccinate(3-) + proton => 2-Oxoglutarate + Carbon dioxide in the cytosol. Oxalosuccinate:NADP+ Oxidoreductase (Decarboxylating) Ec:1.1.1.42, encoded by F922_RS09270 or F922_RS09280.

Genes: F922_RS09270, F922_RS09280, F922_RS05460, F922_RS08635

Subsystem: Unassigned